A KEGG organism pathway
Organism: Streptococcus suis ST3 (serotype 3) (Prokaryotes > Bacteria > Bacilli > Streptococcus)
The steps and any description are KEGG's general ones. This genome's genes are matched to them by orthology.

## Reactions
  2-Hydroxymuconate <=> gamma-Oxalocrotonate (R03966, EC 5.3.2.6). Catalysed by 4-oxalocrotonate tautomerase: SSUST3_0977.
  Acetoacetyl-CoA => Acetyl-CoA. 2 Acetyl-CoA <=> CoA + Acetoacetyl-CoA (R00238, EC 2.3.1.9). Catalysed by acetyl-CoA C-acetyltransferase: atoB (SSUST3_1486).

Name of this pathway: Benzoate degradation - Streptococcus suis ST3 (serotype 3)
KEGG pathway sst00362
Class: Metabolism > Xenobiotics biodegradation and metabolism
